SRR9205625.asm1 (Gibbons-Lab/2021_microbiome_course_data): One carbon pool by folate
Organism: an organism or community that the file does not name
3 reactions and 5 genes.
The model file names no subsystems; reactions are grouped by the subsystem or pathway that their identifiers have in BiGG, VMH, KEGG or MetaCyc, so a group may be only a fragment of its pathway.

1. Dihydrofolate reductase (NAD+), EC 1.5.1.3
   7,8-Dihydrofolate + H+ + NADH → NAD+ + 5,6,7,8-Tetrahydrofolate  (cytosol)
   Genes: k141_63_100 or k141_63_101

2. Glycine cleavage complex, EC 2.1.2.10
   S Aminomethyldihydrolipoylprotein CH6NS2X + 5,6,7,8-Tetrahydrofolate → Dihydrolipolprotein H2S2X + 5,10-Methylenetetrahydrofolate + Ammonium  (cytosol)
   Genes: k141_44_76 or k141_63_175

3. FGFT_1
   N1-(5-Phospho-D-ribosyl)glycinamide + H2O + 5,10-Methenyltetrahydrofolate → N2-Formyl-N1-(5-phospho-D-ribosyl)glycinamide + 2 H+ + 5,6,7,8-Tetrahydrofolate  (cytosol)
   Genes: k141_20_16

Genes: k141_63_100, k141_63_101, k141_20_16, k141_44_76, k141_63_175